Murein Biosynthesis in Wigglesworthia glossinidia endosymbiont of Glossina morsitans morsitans Yale colony
Subsystem of EMBL GEMs Wigglesworthia glossinidia endosymbiont of Glossina morsitans morsitans Yale colony, a genome-scale metabolic model of Wigglesworthia glossinidia endosymbiont of Glossina morsitans morsitans Yale colony. It holds 11 reactions and 5 genes.
The model file names no subsystems; reactions are grouped by the subsystem or pathway that their identifiers have in BiGG, VMH, KEGG or MetaCyc, so a group may be only a fragment of its pathway.

1. Murein D,D-carboxypeptidase (murein5p3p) (periplasm), EC 3.4.16.4
   H2O + Two linked disacharide pentapeptide and tripeptide murein units (uncrosslinked, middle of chain) => D-Alanine + Two linked disacharide tetrapeptide and tripeptide murein units (uncrosslinked, middle of chain)  (periplasm)
   Genes: WP_014354361.1

2. Murein polymerizing transglycosylase
   2 Undecaprenyl-diphospho-N-acetylmuramoyl-(N-acetylglucosamine)-L-ala-D-glu-meso-2,6-diaminopimeloyl-D-ala-D-ala [cytosol] => 2 H+ [cytosol] + 2 Undecaprenyl diphosphate [cytosol] + Two linked disacharide pentapeptide murein units (uncrosslinked, middle of chain) [periplasm]
   Genes: WP_014353938.1 or (WP_014353938.1 and WP_014354403.1)

3. Murein crosslinking transpeptidase 1A:(A2pm->D-ala) (periplasm)
   Two linked disacharide pentapeptide murein units (uncrosslinked, middle of chain) => D-Alanine + Two disacharide linked murein units, pentapeptide crosslinked tetrapeptide (A2pm->D-ala) (middle of chain)  (periplasm)
   Genes: WP_014353938.1 or WP_014354326.1 or WP_071818470.1

4. Murein D,D-carboxypeptidase (murein5px4p) (periplasm), EC 3.4.16.4
   H2O + Two disacharide linked murein units, pentapeptide crosslinked tetrapeptide (A2pm->D-ala) (middle of chain) => D-Alanine + Two disacharide linked murein units, tetrapeptide corsslinked tetrapeptide (A2pm->D-ala) (middle of chain)  (periplasm)
   Genes: WP_014354361.1

5. Murein crosslinking transpeptidase 1B:(A2pm->A2pm) (periplasm)
   Two linked disacharide pentapeptide murein units (uncrosslinked, middle of chain) => D-Alanyl-D-alanine + Two disacharide linked murein units, pentapeptide corsslinked tripeptide (A2pm->A2pm) (middle of chain)  (periplasm)
   Genes: WP_014353938.1

6. Murein L,D-carboxypeptidase (murein5px3p) (periplasm), EC 3.4.17.13
   H2O + Two disacharide linked murein units, pentapeptide corsslinked tripeptide (A2pm->A2pm) (middle of chain) => D-Alanyl-D-alanine + Two disacharide linked murein units, tripeptide crosslinked tripeptide (A2pm->A2pm) (middle of chain)  (periplasm)

7. Murein D,D-carboxypeptidase (murein5p5p) (periplasm), EC 3.4.16.4
   H2O + Two linked disacharide pentapeptide murein units (uncrosslinked, middle of chain) => D-Alanine + Two linked disacharide pentapeptide and tetrapeptide murein units (uncrosslinked, middle of chain)  (periplasm)
   Genes: WP_014354361.1

8. Murein D,D-carboxypeptidase (murein5p4p) (periplasm), EC 3.4.16.4
   H2O + Two linked disacharide pentapeptide and tetrapeptide murein units (uncrosslinked, middle of chain) => D-Alanine + Two linked disacharide tetrapeptide murein units (uncrosslinked, middle of chain)  (periplasm)
   Genes: WP_014354361.1

9. Murein polymerizing transglycosylase 2 (three linked units)
   Undecaprenyl-diphospho-N-acetylmuramoyl-(N-acetylglucosamine)-L-ala-D-glu-meso-2,6-diaminopimeloyl-D-ala-D-ala [cytosol] + Two linked disacharide pentapeptide murein units (uncrosslinked, middle of chain) [periplasm] => H+ [cytosol] + Undecaprenyl diphosphate [cytosol] + Three linked disacharide pentapeptide murein units (uncrosslinked, middle of chain) [periplasm]
   Genes: WP_014353938.1 or (WP_014353938.1 and WP_014354403.1)

10. Murein crosslinking transpeptidase 1A:(A2pm->D-ala) (periplasm)
   Three linked disacharide pentapeptide murein units (uncrosslinked, middle of chain) => 2 D-Alanine + Three disacharide linked murein units (pentapeptide crosslinked tetrapeptide (A2pm->D-ala) tetrapeptide corsslinked tetrapeptide (A2pm->D-ala)) (middle of chain)  (periplasm)
   Genes: WP_014353938.1 or WP_014354326.1 or WP_071818470.1

11. Murein D,D-carboxypeptidase (murein5px4px4p) (periplasm), EC 3.4.16.4
   H2O + Three disacharide linked murein units (pentapeptide crosslinked tetrapeptide (A2pm->D-ala) tetrapeptide corsslinked tetrapeptide (A2pm->D-ala)) (middle of chain) => D-Alanine + Three disacharide linked murein units (tetrapeptide crosslinked tetrapeptide (A2pm->D-ala) & tetrapeptide corsslinked tetrapeptide (A2pm->D-ala)) (middle of chain)  (periplasm)
   Genes: WP_014354361.1

Genes: WP_014353938.1, WP_014354326.1, WP_071818470.1, WP_014354361.1, WP_014354403.1